# Biosynthesis of cofactors - Yersinia pestis D182038 (part 1 of 2)
KEGG pathway ypx01240
Organism: Yersinia pestis D182038 (Prokaryotes > Bacteria > Enterobacteria > Yersinia)
The steps and any description are KEGG's general ones. This genome's genes are matched to them by orthology.
Class: Pathway map

Riboflavin biosynthesis, plants and bacteria, GTP => riboflavin/FMN/FAD (module M00125, complete in this genome)
1. GTP => 2,5-Diamino-6-(5-phospho-D-ribosylamino)pyrimidin-4(3H)-one. GTP + 4 H2O <=> Formate + 2,5-Diamino-6-(5-phospho-D-ribosylamino)pyrimidin-4(3H)-one + 2 Orthophosphate (R00425, EC 3.5.4.25). Catalysed by GTP cyclohydrolase II: ribA (YPD8_1343).
2. 2,5-Diamino-6-(5-phospho-D-ribosylamino)pyrimidin-4(3H)-one => 5-Amino-6-(5'-phosphoribosylamino)uracil. 2,5-Diamino-6-(5-phospho-D-ribosylamino)pyrimidin-4(3H)-one + H2O <=> 5-Amino-6-(5'-phosphoribosylamino)uracil + Ammonia (R03459, EC 3.5.4.26). Catalysed by diaminohydroxyphosphoribosylaminopyrimidine deaminase / 5-amino-6-(5-phosphoribosylamino)uracil reductase: ribD (YPD8_2781).
3. 5-Amino-6-(5'-phosphoribosylamino)uracil => 5-Amino-6-(5'-phospho-D-ribitylamino)uracil. 5-Amino-6-(5'-phospho-D-ribitylamino)uracil + NADP+ <=> 5-Amino-6-(5'-phosphoribosylamino)uracil + NADPH + H+ (R03458, EC 1.1.1.193). Catalysed by diaminohydroxyphosphoribosylaminopyrimidine deaminase / 5-amino-6-(5-phosphoribosylamino)uracil reductase: ribD.
4. 5-Amino-6-(5'-phospho-D-ribitylamino)uracil => 5-Amino-6-(1-D-ribitylamino)uracil. 5-Amino-6-(5'-phospho-D-ribitylamino)uracil + H2O <=> 5-Amino-6-(1-D-ribitylamino)uracil + Orthophosphate (R07280, EC 3.1.3.104). Catalysed by FMN hydrolase / 5-amino-6-(5-phospho-D-ribitylamino)uracil phosphatase: YPD8_3389.
5. New starting compound: D-Ribulose 5-phosphate => L-3,4-Dihydroxybutan-2-one 4-phosphate. D-Ribulose 5-phosphate <=> L-3,4-Dihydroxybutan-2-one 4-phosphate + Formate (R07281, EC 4.1.99.12). Catalysed by 3,4-dihydroxy 2-butanone 4-phosphate synthase: ribB (YPD8_0570).
6. 5-Amino-6-(1-D-ribitylamino)uracil + L-3,4-Dihydroxybutan-2-one 4-phosphate => 6,7-Dimethyl-8-(D-ribityl)lumazine. 5-Amino-6-(1-D-ribitylamino)uracil + L-3,4-Dihydroxybutan-2-one 4-phosphate <=> 6,7-Dimethyl-8-(D-ribityl)lumazine + 2 H2O + Orthophosphate (R04457, EC 2.5.1.78). Catalysed by 6,7-dimethyl-8-ribityllumazine synthase: ribH (YPD8_2780).
7. 6,7-Dimethyl-8-(D-ribityl)lumazine => Riboflavin. 2 6,7-Dimethyl-8-(D-ribityl)lumazine <=> Riboflavin + 5-Amino-6-(1-D-ribitylamino)uracil (R00066, EC 2.5.1.9). Catalysed by riboflavin synthase: ribE (YPD8_1486).
8. Riboflavin => FMN. ATP + Riboflavin <=> ADP + FMN (R00549, EC 2.7.1.26). Catalysed by riboflavin kinase / FMN adenylyltransferase: YPD8_0412.
9. FMN => FAD. ATP + FMN <=> Diphosphate + FAD (R00161, EC 2.7.7.2). Catalysed by riboflavin kinase / FMN adenylyltransferase: YPD8_0412.

Menaquinone biosynthesis, chorismate (+ polyprenyl-PP) => menaquinol (module M00116, complete in this genome)
1. Chorismate <=> Isochorismate (R01717, EC 5.4.4.2). Catalysed by menaquinone-specific isochorismate synthase: menF (YPD8_2176).
2. Isochorismate => 2-Succinyl-5-enolpyruvyl-6-hydroxy-3-cyclohexene-1-carboxylate. Isochorismate + 2-Oxoglutarate <=> 2-Succinyl-5-enolpyruvyl-6-hydroxy-3-cyclohexene-1-carboxylate + CO2 (R08165, EC 2.2.1.9). Catalysed by 2-succinyl-5-enolpyruvyl-6-hydroxy-3-cyclohexene-1-carboxylate synthase: menD (YPD8_2177).
3. 2-Succinyl-5-enolpyruvyl-6-hydroxy-3-cyclohexene-1-carboxylate => (1R,6R)-6-Hydroxy-2-succinylcyclohexa-2,4-diene-1-carboxylate. 2-Succinyl-5-enolpyruvyl-6-hydroxy-3-cyclohexene-1-carboxylate <=> (1R,6R)-6-Hydroxy-2-succinylcyclohexa-2,4-diene-1-carboxylate + Pyruvate (R08166, EC 4.2.99.20). Catalysed by 2-succinyl-6-hydroxy-2,4-cyclohexadiene-1-carboxylate synthase: YPD8_2178.
4. (1R,6R)-6-Hydroxy-2-succinylcyclohexa-2,4-diene-1-carboxylate => 2-Succinylbenzoate. 2-Succinylbenzoate + H2O <=> (1R,6R)-6-Hydroxy-2-succinylcyclohexa-2,4-diene-1-carboxylate (R04031, EC 4.2.1.113). Catalysed by o-succinylbenzoate synthase: YPD8_2180.
5. 2-Succinylbenzoate => 2-Succinylbenzoyl-CoA. ATP + 2-Succinylbenzoate + CoA <=> AMP + Diphosphate + 2-Succinylbenzoyl-CoA (R04030, EC 6.2.1.26). Catalysed by o-succinylbenzoate---CoA ligase: menE (YPD8_2181).
6. 2-Succinylbenzoyl-CoA => 1,4-Dihydroxy-2-naphthoyl-CoA. 2-Succinylbenzoyl-CoA <=> 1,4-Dihydroxy-2-naphthoyl-CoA + H2O (R07263, EC 4.1.3.36). Catalysed by naphthoate synthase: menB (YPD8_2179).
7. 1,4-Dihydroxy-2-naphthoyl-CoA => 1,4-Dihydroxy-2-naphthoate. 1,4-Dihydroxy-2-naphthoyl-CoA + H2O <=> 1,4-Dihydroxy-2-naphthoate + CoA (R07262, EC 3.1.2.28). Catalysed by 1,4-dihydroxy-2-naphthoyl-CoA hydrolase: YPD8_1499.
8. 1,4-Dihydroxy-2-naphthoate + all-trans-Polyprenyl diphosphate => Demethylmenaquinol. all-trans-Polyprenyl diphosphate + 1,4-Dihydroxy-2-naphthoate <=> Demethylmenaquinol + Diphosphate + CO2 (R10757, EC 2.5.1.74). Catalysed by 1,4-dihydroxy-2-naphthoate polyprenyltransferase: menA (YPD8_0093).
9. Demethylmenaquinol => Menaquinol. Demethylmenaquinol + S-Adenosyl-L-methionine <=> Menaquinol + S-Adenosyl-L-homocysteine (R09736, EC 2.1.1.163). Catalysed by demethylmenaquinone methyltransferase / 2-methoxy-6-polyprenyl-1,4-benzoquinol methylase: YPD8_3330.

Ubiquinone biosynthesis, prokaryotes, chorismate (+ polyprenyl-PP) => ubiquinol (module M00117, complete in this genome)
1. Chorismate <=> 4-Hydroxybenzoate. 4-Hydroxybenzoate + Pyruvate <=> Chorismate (R01302, EC 4.1.3.40). Catalysed by chorismate lyase: ubiC (YPD8_0273).
2. 4-Hydroxybenzoate + all-trans-Polyprenyl diphosphate => 4-Hydroxy-3-polyprenylbenzoate. all-trans-Polyprenyl diphosphate + 4-Hydroxybenzoate <=> 4-Hydroxy-3-polyprenylbenzoate + Diphosphate (R05000, EC 2.5.1.39). Catalysed by 4-hydroxybenzoate polyprenyltransferase: ubiA (YPD8_0274).
3. 4-Hydroxy-3-polyprenylbenzoate => 2-Polyprenylphenol. 2-Polyprenylphenol + CO2 <=> 4-Hydroxy-3-polyprenylbenzoate (R04985, EC 4.1.1.98). Catalysed by 4-hydroxy-3-polyprenylbenzoate decarboxylase: YPD8_3319; flavin prenyltransferase: ubiX (YPD8_2512).
4. 2-Polyprenylphenol => 2-Polyprenyl-6-hydroxyphenol. 2-Polyprenylphenol + NADPH + H+ + Oxygen <=> 2-Polyprenyl-6-hydroxyphenol + NADP+ + H2O (R08768, EC 1.14.13.240). Catalysed by 2-polyprenylphenol 6-hydroxylase: visC (YPD8_0768).
5. 2-Polyprenyl-6-hydroxyphenol => 2-Polyprenyl-6-methoxyphenol. 2-Polyprenyl-6-hydroxyphenol + S-Adenosyl-L-methionine <=> 2-Polyprenyl-6-methoxyphenol + S-Adenosyl-L-homocysteine (R08769, EC 2.1.1.222). Catalysed by 2-polyprenyl-6-hydroxyphenyl methylase / 3-demethylubiquinone-9 3-methyltransferase: ubiG (YPD8_1067).
6. 2-Polyprenyl-6-methoxyphenol => 2-Methoxy-6-all-trans-polyprenyl-1,4-benzoquinol. 2-Polyprenyl-6-methoxyphenol + Oxygen <=> 2-Methoxy-6-all-trans-polyprenyl-1,4-benzoquinol + H2O (R12658, EC 1.14.13.-). Catalysed by 2-octaprenyl-6-methoxyphenol hydroxylase: ubiH (YPD8_0767).
7. 2-Methoxy-6-all-trans-polyprenyl-1,4-benzoquinol => 5-Methoxy-2-methyl-3-(all-trans-polyprenyl)benzene-1,4-diol. S-Adenosyl-L-methionine + 2-Methoxy-6-all-trans-polyprenyl-1,4-benzoquinol <=> S-Adenosyl-L-homocysteine + 5-Methoxy-2-methyl-3-(all-trans-polyprenyl)benzene-1,4-diol (R09737, EC 2.1.1.201). Catalysed by demethylmenaquinone methyltransferase / 2-methoxy-6-polyprenyl-1,4-benzoquinol methylase: YPD8_3330.
8. 5-Methoxy-2-methyl-3-(all-trans-polyprenyl)benzene-1,4-diol => 3-Demethylubiquinol. 5-Methoxy-2-methyl-3-(all-trans-polyprenyl)benzene-1,4-diol + Reduced acceptor + Oxygen <=> 3-Demethylubiquinol + Acceptor + H2O (R12067, EC 1.14.99.60). Catalysed by 3-demethoxyubiquinol 3-hydroxylase: ubiF (YPD8_2293).
9. 3-Demethylubiquinol => Ubiquinol. S-Adenosyl-L-methionine + 3-Demethylubiquinol <=> S-Adenosyl-L-homocysteine + Ubiquinol (R12657, EC 2.1.1.64). Catalysed by 2-polyprenyl-6-hydroxyphenyl methylase / 3-demethylubiquinone-9 3-methyltransferase: ubiG.

Tetrahydrofolate biosynthesis, GTP => THF (module M00126, complete in this genome)
1. GTP => Formamidopyrimidine nucleoside triphosphate. GTP + H2O <=> Formamidopyrimidine nucleoside triphosphate (R00428, EC 3.5.4.16). Catalysed by GTP cyclohydrolase IA: folE (YPD8_1610).
2. Formamidopyrimidine nucleoside triphosphate => 2,5-Diaminopyrimidine nucleoside triphosphate. Formamidopyrimidine nucleoside triphosphate + H2O <=> 2,5-Diaminopyrimidine nucleoside triphosphate + Formate (R05046, EC 3.5.4.16). Catalysed by GTP cyclohydrolase IA: folE.
3. 2,5-Diaminopyrimidine nucleoside triphosphate <=> 2,5-Diamino-6-(5'-triphosphoryl-3',4'-trihydroxy-2'-oxopentyl)-amino-4-oxopyrimidine (R05048, EC 3.5.4.16). Catalysed by GTP cyclohydrolase IA: folE.
4. 2,5-Diamino-6-(5'-triphosphoryl-3',4'-trihydroxy-2'-oxopentyl)-amino-4-oxopyrimidine => 7,8-Dihydroneopterin 3'-triphosphate. 7,8-Dihydroneopterin 3'-triphosphate + H2O <=> 2,5-Diamino-6-(5'-triphosphoryl-3',4'-trihydroxy-2'-oxopentyl)-amino-4-oxopyrimidine (R04639, EC 3.5.4.16). Catalysed by GTP cyclohydrolase IA: folE.
5. 7,8-Dihydroneopterin 3'-triphosphate => Dihydroneopterin phosphate. 7,8-Dihydroneopterin 3'-triphosphate + H2O <=> Dihydroneopterin phosphate + Diphosphate (R04638, EC 3.6.1.67). Catalysed by dihydroneopterin triphosphate diphosphatase: ntpA (YPD8_1736).
6. Dihydroneopterin phosphate => 7,8-Dihydroneopterin. Reaction R04621. No gene is listed for this step.
Alternative to steps 5-6: 7,8-Dihydroneopterin 3'-triphosphate => 7,8-Dihydroneopterin. 7,8-Dihydroneopterin 3'-triphosphate + 3 H2O <=> 7,8-Dihydroneopterin + 3 Orthophosphate (R04620, EC 3.1.3.1). Catalysed by alkaline phosphatase: phoA (YPD8_1404).
7. 7,8-Dihydroneopterin => 6-(Hydroxymethyl)-7,8-dihydropterin. 7,8-Dihydroneopterin <=> Glycolaldehyde + 6-(Hydroxymethyl)-7,8-dihydropterin (R03504, EC 4.1.2.25). Catalysed by 7,8-dihydroneopterin aldolase/epimerase/oxygenase: folB (YPD8_0562).
8. 6-(Hydroxymethyl)-7,8-dihydropterin => 6-Hydroxymethyl-7,8-dihydropterin diphosphate. ATP + 6-(Hydroxymethyl)-7,8-dihydropterin <=> AMP + 6-Hydroxymethyl-7,8-dihydropterin diphosphate (R03503, EC 2.7.6.3). Catalysed by 2-amino-4-hydroxy-6-hydroxymethyldihydropteridine diphosphokinase: folK (YPD8_2983).
9. From the product of step 7: 6-(Hydroxymethyl)-7,8-dihydropterin => Dihydropteroate. 6-(Hydroxymethyl)-7,8-dihydropterin + 4-Aminobenzoate <=> Dihydropteroate + H2O (R03066, EC 2.5.1.15). Catalysed by dihydropteroate synthase: folP (YPD8_3077).
10. From the product of step 8: 6-Hydroxymethyl-7,8-dihydropterin diphosphate => Dihydropteroate. 6-Hydroxymethyl-7,8-dihydropterin diphosphate + 4-Aminobenzoate <=> Diphosphate + Dihydropteroate (R03067, EC 2.5.1.15). Catalysed by dihydropteroate synthase: folP.
11. Dihydropteroate => Dihydrofolate. ATP + Dihydropteroate + L-Glutamate <=> ADP + Orthophosphate + Dihydrofolate (R02237, EC 6.3.2.12, 6.3.2.17). Catalysed by dihydrofolate synthase / folylpolyglutamate synthase: folC (YPD8_2516).
12. Dihydrofolate <=> Tetrahydrofolate. Tetrahydrofolate + NAD+ <=> Dihydrofolate + NADH + H+ (R00936, EC 1.5.1.3). Catalysed by dihydrofolate reductase: folA (YPD8_0425). Alternatively: Tetrahydrofolate + NADP+ <=> Dihydrofolate + NADPH + H+ (R00939, EC 1.5.1.3). Catalysed by dihydrofolate reductase: folA.

Siroheme biosynthesis, glutamyl-tRNA => siroheme (module M00846, complete in this genome)
1. L-Glutamyl-tRNA(Glu) => (S)-4-Amino-5-oxopentanoate. L-Glutamyl-tRNA(Glu) + NADPH + H+ <=> (S)-4-Amino-5-oxopentanoate + tRNA(Glu) + NADP+ (R04109, EC 1.2.1.70). Catalysed by glutamyl-tRNA reductase: hemA (YPD8_1769).
2. (S)-4-Amino-5-oxopentanoate => 5-Aminolevulinate. 5-Aminolevulinate <=> (S)-4-Amino-5-oxopentanoate (R02272, EC 5.4.3.8). Catalysed by glutamate-1-semialdehyde 2,1-aminomutase: hemL (YPD8_2970).
3. 5-Aminolevulinate => Porphobilinogen. 2 5-Aminolevulinate <=> Porphobilinogen + 2 H2O (R00036, EC 4.2.1.24). Catalysed by porphobilinogen synthase: hemB (YPD8_3321).
4. Porphobilinogen => Hydroxymethylbilane. 4 Porphobilinogen + H2O <=> Hydroxymethylbilane + 4 Ammonia (R00084, EC 2.5.1.61). Catalysed by hydroxymethylbilane synthase: hemC (YPD8_3395).
5. Hydroxymethylbilane => Uroporphyrinogen III. Hydroxymethylbilane <=> Uroporphyrinogen III + H2O (R03165, EC 4.2.1.75). Catalysed by uroporphyrinogen-III synthase: hemD (YPD8_3396).
6. Uroporphyrinogen III => Precorrin 2. 2 S-Adenosyl-L-methionine + Uroporphyrinogen III <=> 2 S-Adenosyl-L-homocysteine + Precorrin 2 (R03194, EC 2.1.1.107). Catalysed by uroporphyrin-III C-methyltransferase / precorrin-2 dehydrogenase / sirohydrochlorin ferrochelatase: cysG (YPD8_0145), cysG (YPD8_2950); uroporphyrin-III C-methyltransferase: hemX (YPD8_3397).
7. Precorrin 2 => Sirohydrochlorin. Precorrin 2 + NAD+ <=> Sirohydrochlorin + NADH + H+ (R03947, EC 1.3.1.76). Catalysed by uroporphyrin-III C-methyltransferase / precorrin-2 dehydrogenase / sirohydrochlorin ferrochelatase: cysG.
8. Sirohydrochlorin => Siroheme. Siroheme + 2 H+ <=> Fe2+ + Sirohydrochlorin (R02864, EC 4.99.1.4). Catalysed by uroporphyrin-III C-methyltransferase / precorrin-2 dehydrogenase / sirohydrochlorin ferrochelatase: cysG.

Ubiquinone biosynthesis, O2-independent, prokaryotes, chorismate (+ polyprenyl-PP) => ubiquinol (module M00989, complete in this genome)
1. Chorismate <=> 4-Hydroxybenzoate. Reaction R01302 (ubiC), as in step 1 of module M00117.
2. 4-Hydroxybenzoate + all-trans-Polyprenyl diphosphate => 4-Hydroxy-3-polyprenylbenzoate. Reaction R05000 (ubiA), as in step 2 of module M00117.
3. 4-Hydroxy-3-polyprenylbenzoate => 2-Polyprenylphenol. Reaction R04985 (YPD8_3319, ubiX), as in step 3 of module M00117.
4. 2-Polyprenylphenol => 2-Polyprenyl-6-hydroxyphenol. 2-Polyprenylphenol + Prephenate + Acceptor <=> 2-Polyprenyl-6-hydroxyphenol + Phenylpyruvate + CO2 + Reduced acceptor (R13439, EC 1.97.1.15). Catalysed by 2-(all-trans-polyprenyl)phenol 6-hydroxylase (prephenate) UbiU: YPD8_3059; 2-(all-trans-polyprenyl)phenol 6-hydroxylase (prephenate) UbiV: YPD8_3060.
5. 2-Polyprenyl-6-hydroxyphenol => 2-Polyprenyl-6-methoxyphenol. Reaction R08769 (ubiG), as in step 5 of module M00117.
6. 2-Polyprenyl-6-methoxyphenol => 2-Methoxy-6-all-trans-polyprenyl-1,4-benzoquinol. 2-Polyprenyl-6-methoxyphenol + Prephenate + Acceptor <=> 2-Methoxy-6-all-trans-polyprenyl-1,4-benzoquinol + Phenylpyruvate + CO2 + Reduced acceptor (R13440, EC 1.97.1.15). Catalysed by 2-(all-trans-polyprenyl)phenol 6-hydroxylase (prephenate) UbiU: YPD8_3059; 2-(all-trans-polyprenyl)phenol 6-hydroxylase (prephenate) UbiV: YPD8_3060.
7. 2-Methoxy-6-all-trans-polyprenyl-1,4-benzoquinol => 5-Methoxy-2-methyl-3-(all-trans-polyprenyl)benzene-1,4-diol. Reaction R09737 (YPD8_3330), as in step 7 of module M00117.
8. 5-Methoxy-2-methyl-3-(all-trans-polyprenyl)benzene-1,4-diol => 3-Demethylubiquinol. 5-Methoxy-2-methyl-3-(all-trans-polyprenyl)benzene-1,4-diol + Prephenate + Acceptor <=> 3-Demethylubiquinol + Phenylpyruvate + CO2 + Reduced acceptor (R13441, EC 1.97.1.15). Catalysed by 2-(all-trans-polyprenyl)phenol 6-hydroxylase (prephenate) UbiU: YPD8_3059; 2-(all-trans-polyprenyl)phenol 6-hydroxylase (prephenate) UbiV: YPD8_3060.
9. 3-Demethylubiquinol => Ubiquinol. Reaction R12657 (ubiG), as in step 9 of module M00117.

Pyridoxal phosphate biosynthesis, erythrose-4P => pyridoxal-P (module M00124, complete in this genome)
1. D-Erythrose 4-phosphate <=> 4-Phospho-D-erythronate. D-Erythrose 4-phosphate + NAD+ + H2O <=> 4-Phospho-D-erythronate + NADH + H+ (R01825, EC 1.2.1.72). Catalysed by D-erythrose 4-phosphate dehydrogenase: epd (YPD8_0754).
2. 4-Phospho-D-erythronate <=> 2-Oxo-3-hydroxy-4-phosphobutanoate. 4-Phospho-D-erythronate + NAD+ <=> 2-Oxo-3-hydroxy-4-phosphobutanoate + NADH + H+ (R04210, EC 1.1.1.290). Catalysed by erythronate-4-phosphate dehydrogenase: pdxB (YPD8_2521).
3. 2-Oxo-3-hydroxy-4-phosphobutanoate <=> O-Phospho-4-hydroxy-L-threonine. O-Phospho-4-hydroxy-L-threonine + 2-Oxoglutarate <=> 2-Oxo-3-hydroxy-4-phosphobutanoate + L-Glutamate (R05085, EC 2.6.1.52). Catalysed by phosphoserine aminotransferase: YPD8_0913.
4. O-Phospho-4-hydroxy-L-threonine => 2-Amino-3-oxo-4-phosphonooxybutyrate. O-Phospho-4-hydroxy-L-threonine + NAD+ <=> 2-Amino-3-oxo-4-phosphonooxybutyrate + NADH + H+ (R05681, EC 1.1.1.262). Catalysed by 4-hydroxythreonine-4-phosphate dehydrogenase: pdxA (YPD8_0431).
5. 2-Amino-3-oxo-4-phosphonooxybutyrate => 3-Amino-2-oxopropyl phosphate. 2-Amino-3-oxo-4-phosphonooxybutyrate <=> 3-Amino-2-oxopropyl phosphate + CO2 (R07406, EC 1.1.1.262). Catalysed by 4-hydroxythreonine-4-phosphate dehydrogenase: pdxA.
6. 3-Amino-2-oxopropyl phosphate => Pyridoxine phosphate. 3-Amino-2-oxopropyl phosphate + 1-Deoxy-D-xylulose 5-phosphate <=> Pyridoxine phosphate + Orthophosphate + 2 H2O (R05838, EC 2.6.99.2). Catalysed by pyridoxine 5-phosphate synthase: pdxJ (YPD8_2383).
7. Pyridoxine phosphate => Pyridoxal phosphate. Pyridoxine phosphate + Oxygen <=> Hydrogen peroxide + Pyridoxal phosphate (R00278, EC 1.4.3.5). Catalysed by pyridoxamine 5'-phosphate oxidase: pdxH (YPD8_1466).

De novo pyrimidine biosynthesis, glutamine (+ PRPP) => UMP (module M00051, complete in this genome)
1. L-Glutamine => Carbamoyl phosphate. 2 ATP + L-Glutamine + HCO3- + H2O <=> 2 ADP + Orthophosphate + L-Glutamate + Carbamoyl phosphate (R00575, EC 6.3.5.5). Catalysed by carbamoyl-phosphate synthase large subunit: carB (YPD8_0421); carbamoyl-phosphate synthase small subunit: carA (YPD8_0420).
2. Carbamoyl phosphate => N-Carbamoyl-L-aspartate. Carbamoyl phosphate + L-Aspartate <=> Orthophosphate + N-Carbamoyl-L-aspartate (R01397, EC 2.1.3.2). Catalysed by aspartate carbamoyltransferase catalytic subunit: pyrB (YPD8_3153); aspartate carbamoyltransferase regulatory subunit: pyrI (YPD8_3154).
3. N-Carbamoyl-L-aspartate => (S)-Dihydroorotate. (S)-Dihydroorotate + H2O <=> N-Carbamoyl-L-aspartate (R01993, EC 3.5.2.3). Catalysed by dihydroorotase: pyrC (YPD8_2247).
4. (S)-Dihydroorotate => Orotate. (S)-Dihydroorotate + Quinone <=> Orotate + Hydroquinone (R01868, EC 1.3.5.2). Catalysed by dihydroorotate dehydrogenase: pyrD (YPD8_0890).
5. Orotate + 5-Phospho-alpha-D-ribose 1-diphosphate => Orotidine 5'-phosphate. Orotidine 5'-phosphate + Diphosphate <=> Orotate + 5-Phospho-alpha-D-ribose 1-diphosphate (R01870, EC 2.4.2.10). Catalysed by orotate phosphoribosyltransferase: pyrE (YPD8_0044).
6. Orotidine 5'-phosphate => UMP. Orotidine 5'-phosphate <=> UMP + CO2 (R00965, EC 4.1.1.23). Catalysed by orotidine-5'-phosphate decarboxylase: pyrF (YPD8_1348).

Pyrimidine ribonucleotide biosynthesis, UMP => UDP/UTP,CDP/CTP (module M00052, complete in this genome)
1. UMP <=> UDP. ATP + UMP <=> ADP + UDP (R00158, EC 2.7.4.22). Catalysed by uridylate kinase: pyrH (YPD8_1213).
2. UDP <=> UTP. ATP + UDP <=> ADP + UTP (R00156, EC 2.7.4.6). Catalysed by nucleoside-diphosphate kinase: ndk (YPD8_2425).
3. UTP => CTP. ATP + UTP + Ammonia <=> ADP + Orthophosphate + CTP (R00571, EC 6.3.4.2). Catalysed by CTP synthase: YPD8_2959. Alternatively: ATP + UTP + L-Glutamine + H2O <=> ADP + Orthophosphate + CTP + L-Glutamate (R00573, EC 6.3.4.2). Catalysed by CTP synthase: YPD8_2959.
4. CTP <=> CDP. ATP + CDP <=> ADP + CTP (R00570, EC 2.7.4.6). Catalysed by nucleoside-diphosphate kinase: ndk.

NAD biosynthesis, aspartate => quinolinate => NAD (module M00115, complete in this genome)
1. L-Aspartate => Iminoaspartate. L-Aspartate + Oxygen <=> Iminoaspartate + Hydrogen peroxide (R00481, EC 1.4.3.16). Catalysed by L-aspartate oxidase: nadB (YPD8_2370).
2. Iminoaspartate => Quinolinate. Quinolinate + 2 H2O + Orthophosphate <=> Iminoaspartate + Glycerone phosphate (R04292, EC 2.5.1.72). Catalysed by quinolinate synthase: nadA (YPD8_1147).
3. Quinolinate => Nicotinate D-ribonucleotide. Nicotinate D-ribonucleotide + Diphosphate + CO2 <=> Quinolinate + 5-Phospho-alpha-D-ribose 1-diphosphate (R03348, EC 2.4.2.19). Catalysed by nicotinate-nucleotide pyrophosphorylase (carboxylating): nadC (YPD8_3008).
4. Nicotinate D-ribonucleotide => Deamino-NAD+. ATP + Nicotinate D-ribonucleotide <=> Diphosphate + Deamino-NAD+ (R03005, EC 2.7.7.18). Catalysed by nicotinate-nucleotide adenylyltransferase: nadD (YPD8_2279).
5. Deamino-NAD+ => NAD+. ATP + Deamino-NAD+ + L-Glutamine + H2O <=> AMP + Diphosphate + NAD+ + L-Glutamate (R00257, EC 6.3.5.1). Catalysed by NAD+ synthase (glutamine-hydrolysing): nadE (YPD8_2399).

Pantothenate biosynthesis, valine/L-aspartate => pantothenate (module M00119, complete in this genome)
1. L-Valine <=> 3-Methyl-2-oxobutanoic acid. L-Valine + 2-Oxoglutarate <=> 3-Methyl-2-oxobutanoic acid + L-Glutamate (R01214, EC 2.6.1.42). Catalysed by branched-chain amino acid aminotransferase: ilvE (YPD8_3436).
2. 3-Methyl-2-oxobutanoic acid => 2-Dehydropantoate. 5,10-Methylenetetrahydrofolate + 3-Methyl-2-oxobutanoic acid + H2O <=> Tetrahydrofolate + 2-Dehydropantoate (R01226, EC 2.1.2.11). Catalysed by 3-methyl-2-oxobutanoate hydroxymethyltransferase: panB (YPD8_2984).
3. 2-Dehydropantoate => (R)-Pantoate. (R)-Pantoate + NADP+ <=> 2-Dehydropantoate + NADPH + H+ (R02472, EC 1.1.1.169). Catalysed by 2-dehydropantoate 2-reductase: YPD8_2770.
4. New starting compound: L-Aspartate => beta-Alanine. L-Aspartate <=> beta-Alanine + CO2 (R00489, EC 4.1.1.11). Catalysed by aspartate 1-decarboxylase: panD (YPD8_2986).
5. (R)-Pantoate + beta-Alanine => Pantothenate. ATP + (R)-Pantoate + beta-Alanine <=> AMP + Diphosphate + Pantothenate (R02473, EC 6.3.2.1). Catalysed by pantoate--beta-alanine ligase: panC (YPD8_2985).

Coenzyme A biosynthesis, pantothenate => CoA (module M00120, complete in this genome)
1. Pantothenate => D-4'-Phosphopantothenate. ATP + Pantothenate <=> ADP + D-4'-Phosphopantothenate (R03018, EC 2.7.1.33). Catalysed by type I pantothenate kinase: coaA (YPD8_3309).
2. D-4'-Phosphopantothenate => (R)-4'-Phosphopantothenoyl-L-cysteine. CTP + D-4'-Phosphopantothenate + L-Cysteine <=> CMP + Diphosphate + (R)-4'-Phosphopantothenoyl-L-cysteine (R04231, EC 6.3.2.5). Catalysed by phosphopantothenoylcysteine decarboxylase / phosphopantothenate---cysteine ligase: dfp (YPD8_0048).
3. (R)-4'-Phosphopantothenoyl-L-cysteine => Pantetheine 4'-phosphate. (R)-4'-Phosphopantothenoyl-L-cysteine <=> Pantetheine 4'-phosphate + CO2 (R03269, EC 4.1.1.36). Catalysed by phosphopantothenoylcysteine decarboxylase / phosphopantothenate---cysteine ligase: dfp.
